Butanol Biosynthesis in Bacillus anthracis str. 'Ames Ancestor'
Subsystem of Bacillus anthracis str. 'Ames Ancestor' SEED model (ModelSEED/ProjectNotebooks), a genome-scale metabolic model of Bacillus anthracis str. 'Ames Ancestor'. It holds 3 reactions and 3 genes.

- (S)-3-Hydroxybutyryl-CoA <=> H2O + Crotonyl-CoA in the cytosol. (S)-3-Hydroxybutanoyl-CoA hydro-lyase (EC 4.2.1.17), encoded by peg.4701.
- Acetyl-CoA + Formate <=> CoA + Pyruvate in the cytosol. Acetyl-CoA:formate C-acetyltransferase (EC 2.3.1.54), encoded by peg.781.
- NADP + (S)-3-Hydroxybutyryl-CoA <=> NADPH + H+ + Acetoacetyl-CoA in the cytosol. (S)-3-Hydroxybutanoyl-CoA:NADP+ oxidoreductase (EC 1.1.1.157), encoded by peg.5478.